2676754.3 (emmamglass/bacterialvaginosis_interactions): Starch and sucrose metabolism
Organism: Bifidobacteriaceae bacterium NR002
12 reactions and 12 genes.
The model file names no subsystems; reactions are grouped by the subsystem or pathway that their identifiers have in BiGG, VMH, KEGG or MetaCyc, so a group may be only a fragment of its pathway.
Identifiers like gva:HMPREF0424_1299 are KEGG genes, often of other species, which seem to stand in for this genome's matching genes.

1. 1,4-alpha-D-Glucan:orthophosphate alpha-D-glucosyltransferase (rxn31426_c), EC 2.4.1.1
   Glucose-1-phosphate + Amylose ⇌ Phosphate + Starch  (cytosol)
   Genes: gva:HMPREF0424_1299 or gva:HMPREF0424_0610 or gvg:HMPREF0421_21227 or gva:HMPREF0424_0251 or gva:HMPREF0424_0023 or gva:HMPREF0424_1298

2. beta-D-Glucose 1-phosphate 1,6-phosphomutase (rxn01967_c), EC 5.4.2.6
   beta-D-Glucose 1-phosphate ⇌ beta-D-Glucose 6-phosphate  (cytosol)
   Genes: aarg:Aargi30884_05980

3. Maltose alpha-D-glucosylmutase (rxn15226_c), EC 5.4.99.16
   Maltose ⇌ TRHL  (cytosol)
   Genes: gva:HMPREF0424_1294

4. D-Glucoside glucohydrolase (rxn06403_c), EC 3.2.1.21
   D-Glucoside + H2O ⇌ D-Glucose + ROH  (cytosol)
   Genes: now:GBF35_11770

5. 1,4-beta-D-Glucan glucohydrolase (rxn02696_c), EC 3.2.1.74
   Cellopentaose + H2O ⇌ Cellotetraose + D-Glucose  (cytosol)

6. Cellobiose Glucohydrolase (rxn33580_c), EC 3.2.1.21
   CELB + H2O ⇌ 2 beta-D-Glucose  (cytosol)
   Genes: now:GBF35_11770

7. Isomaltose 6-alpha-D-glucanohydrolase (rxn15233_c), EC 3.2.1.10
   Brachiose + H2O ⇌ beta-D-Glucose + ALPHA-D-GLUCOSE  (cytosol)
   Genes: gva:HMPREF0424_1332

8. 1,4-beta-D-Glucan glucohydrolase (rxn15520_c), EC 3.2.1.74
   H2O + Celloheptaose ⇌ Cellohexaose + beta-D-Glucose  (cytosol)

9. 1,4-beta-D-Glucan glucohydrolase (rxn15522_c), EC 3.2.1.74
   H2O + Cellohexaose ⇌ beta-D-Glucose + Cellopentaose  (cytosol)

10. maltose glucohydrolase (rxn32595_c), EC 3.2.1.20
   H2O + Maltose ⇌ 2 ALPHA-D-GLUCOSE  (cytosol)
   Genes: gwc:GWCH70_0704

11. R06088 (rxn28256_c), EC 3.2.1.20, 3.2.1.26, 3.2.1.48
   H2O + Sucrose ⇌ ALPHA-D-GLUCOSE + FRUCTOSE  (cytosol)
   Genes: gwc:GWCH70_0704

12. Hexokinase (rxn38344_c), EC 2.7.1.1, 2.7.1.4
   FRUCTOSE + ATP ⇌ ADP + H+ + 6-O-phosphonato-beta-D-fructofuranose  (cytosol)
   Genes: gva:HMPREF0424_0462